Porphyrin and chlorophyll metabolism in Borreliella bavariensis
Subsystem of 664662.50 (emmamglass/PATHGENN), a genome-scale metabolic model of Borreliella bavariensis. It holds 8 reactions and 8 genes.
The model file names no subsystems; reactions are grouped by the subsystem or pathway that their identifiers have in BiGG, VMH, KEGG or MetaCyc, so a group may be only a fragment of its pathway.
The model names genes by KEGG entries, such as fpa:FPR_29210. These are probably homologs, not this organism's own genes.

1. S-Adenosyl-L-Methionine:Cobalt-Precorrin-5B (C1)-Methyltransferase (rxn07587_c), EC 2.1.1.195
   S-Adenosyl-L-methionine + Cobalt-precorrin 5B <=> S-Adenosyl-homocysteine + Cobalt-precorrin 6 + H+  (cytosol)
   Genes: fpa:FPR_29210 or pth:PTH_0951

2. S-Adenosyl-L-methionine:precorrin-3B C17-methyltransferase (rxn03513_c), EC 2.1.1.131
   Precorrin 3B + S-Adenosyl-L-methionine <=> Precorrin 4 + S-Adenosyl-homocysteine + 2 H+  (cytosol)
   Genes: smul:SMUL_1562

3. precorrin-3B C17-methyltransferase (rxn04047_c), EC 2.1.1.131
   Cobalt-precorrin 3 + S-Adenosyl-L-methionine <=> Cobalt-precorrin 4 + S-Adenosyl-homocysteine + H+  (cytosol)
   Genes: smul:SMUL_1562

4. Coproporphyrinogen-Iii:S-Adenosyl-L-Methionine Oxidoreductase(Decarboxylating) (rxn32318_c), EC 1.3.98.3, 1.3.99.22
   CoproporphyrinogenIII + 2 S-Adenosyl-L-methionine <=> 2 L-Methionine + ProtoporphyrinogenIX + 2 5'-Deoxyadenosine + 2 CO2  (cytosol)
   Genes: tep:TepRe1_1093

5. Magnesium-protoporphyrin IX chelatase (rxn38539_c), EC 6.6.1.1
   Mg + Protoporphyrin + H2O + ATP <=> Mg-protoporphyrin IX + ADP + Phosphate + 3 H+  (cytosol)
   Genes: mka:MK0192 or tid:Thein_1998

6. Anaerobic Cobalt Chelatase (rxn37661_c), EC 4.99.1.3
   Co2+ + Sirohydrochlorin <=> Cobalt-precorrin 2 + 2 H+  (cytosol)
   Genes: kal:KALB_1452

7. 3-vinylbacteriochlorophyllide-a:ferredoxin oxidoreductase (rxn15923_c)
   Chlorophyllide + 2 H+ + Reducedferredoxin <=> 2-deacetyl-2-vinyl bacteriochlorophyllide a + Oxidizedferredoxin  (cytosol)
   Genes: rsp:RSP_0262

8. 3-hydroxyethylbacteriochlorophyllide-a:ferredoxin oxidoreductase (rxn15930_c)
   2-devinyl-2-hydroxyethylchlorophyllide a + 2 H+ + Reducedferredoxin <=> 3-Hydroxyethylbacteriochlorophyllide a + Oxidizedferredoxin  (cytosol)
   Genes: rsp:RSP_0262

Genes: fpa:FPR_29210, pth:PTH_0951, tep:TepRe1_1093, mka:MK0192, tid:Thein_1998, kal:KALB_1452, rsp:RSP_0262, smul:SMUL_1562